De Novo Triacylglycerol Biosynthesis TG(i-20:0/a-25:0/21:0) (PW149470)

Organism: Mus musculus
Category: Metabolic
Propagated by homology from PW041244

Summary:
A triglyceride (TG, triacylglycerol, TAG, or triacylglyceride) is an ester derived from glycerol and three fatty acids. Triglycerides are the main constituents of body fat in humans and other animals, as well as vegetable fat. They are also present in the blood to enable the bidirectional transference of adipose fat and blood glucose from the liver, and are a major component of human skin oils. (Wikipedia) De novo biosynthesis of triglycerides is also known as the phosphatidic acid pathway, and it is mainly associated with the liver and adipose tissue. All membrane-localized enzymes are coloured dark green in the image. First, dihydroxyacetone phosphate (or glycerone phosphate) from glycolysis is used by the cytosolic enzyme glycerol-3-phosphate dehydrogenase [NAD(+)] to synthesize sn-glycerol 3-phosphate. Second, the mitochondrial outer membrane enzyme glycerol-3-phosphate acyltransferase esterifies an acyl-group to the sn-1 position of sn-glycerol 3-phosphate to form 1-acyl-sn-glycerol 3-phosphate (lysophosphatidic acid or LPA). The next three steps are localized to the endoplasmic reticulum membrane. The enzyme 1-acyl-sn-glycerol-3-phosphate acyltransferase converts LPA into phosphatidic acid (1,2-diacyl-sn-glycerol 3-phosphate) by esterifying an acyl-group to the sn-2 position of the glycerol backbone. Next, magnesium-dependent phosphatidate phosphatase catalyzes the conversion of phosphatidic acid into diacylglycerol. Last, the enzyme diacylglycerol O-acyltransferase synthesizes triacylglycerol from diacylglycerol and a fatty acyl-CoA.

Reactions among these elements:
1. Dihydroxyacetone phosphate + NADH => Glycerol 3-phosphate + NAD; enzyme: Glycerol-3-phosphate dehydrogenase [NAD(+)], cytoplasmic (Gpd1)
2. Isoeicosanoyl-CoA + Glycerol 3-phosphate => Coenzyme A + LysoPA(i-20:0/0:0); enzyme: Glycerol-3-phosphate acyltransferase (Gpam)
3. LysoPA(i-20:0/0:0) + Anteisopentacosanoyl-CoA => Coenzyme A + PA(i-20:0/a-25:0); enzyme: 1-Acyl-sn-glycerol-3-phosphate acyltransferase
4. PA(i-20:0/a-25:0) + Water => DG(i-20:0/a-25:0/0:0) + Phosphate; enzyme: Phosphatidate phosphatase
5. DG(i-20:0/a-25:0/0:0) + Heneicosanoyl-CoA => TG(i-20:0/a-25:0/21:0) + Coenzyme A; enzyme: Diacylglycerol O-acyltransferase

Proteins:
Glycerol-3-phosphate dehydrogenase [NAD(+)], cytoplasmic (Gpd1, P13707)

Metabolites:
Anteisopentacosanoyl-CoA; Coenzyme A; DG(i-20:0/a-25:0/0:0); Dihydroxyacetone phosphate; Glycerol 3-phosphate; Heneicosanoyl-CoA; Hydrogen Ion; Isoeicosanoyl-CoA; LysoPA(i-20:0/0:0); NAD; NADH; PA(i-20:0/a-25:0); Phosphate; TG(i-20:0/a-25:0/21:0); Water